Vitamin B6 metabolism - Neisseria mucosa ATCC 19696
KEGG pathway nmj00750
Organism: Neisseria mucosa ATCC 19696 (Prokaryotes > Bacteria > Betaproteobacteria > Neisseria)
Derived from the reference map by orthology, which does not show that the pathway is active here.
Class: Metabolism > Metabolism of cofactors and vitamins

Pyridoxal phosphate biosynthesis, erythrose-4P => pyridoxal-P (module M00124, partly present)
(1) D-Erythrose 4-phosphate <=> 4-Phospho-D-erythronate. Reaction R01825. No gene is listed for this step.
(2) 4-Phospho-D-erythronate <=> 2-Oxo-3-hydroxy-4-phosphobutanoate. Reaction R04210. No gene is listed for this step.
(3) 2-Oxo-3-hydroxy-4-phosphobutanoate <=> O-Phospho-4-hydroxy-L-threonine. O-Phospho-4-hydroxy-L-threonine + 2-Oxoglutarate <=> 2-Oxo-3-hydroxy-4-phosphobutanoate + L-Glutamate (R05085, EC 2.6.1.52). Catalysed by phosphoserine aminotransferase: NM96_07215.
(4) O-Phospho-4-hydroxy-L-threonine => 2-Amino-3-oxo-4-phosphonooxybutyrate. O-Phospho-4-hydroxy-L-threonine + NAD+ <=> 2-Amino-3-oxo-4-phosphonooxybutyrate + NADH + H+ (R05681, EC 1.1.1.262). Catalysed by 4-hydroxythreonine-4-phosphate dehydrogenase: pdxA (NM96_10855).
(5) 2-Amino-3-oxo-4-phosphonooxybutyrate => 3-Amino-2-oxopropyl phosphate. 2-Amino-3-oxo-4-phosphonooxybutyrate <=> 3-Amino-2-oxopropyl phosphate + CO2 (R07406, EC 1.1.1.262). Catalysed by 4-hydroxythreonine-4-phosphate dehydrogenase: pdxA.
(6) 3-Amino-2-oxopropyl phosphate => Pyridoxine phosphate. 3-Amino-2-oxopropyl phosphate + 1-Deoxy-D-xylulose 5-phosphate <=> Pyridoxine phosphate + Orthophosphate + 2 H2O (R05838, EC 2.6.99.2). Catalysed by pyridoxine 5-phosphate synthase: NM96_08440.
(7) Pyridoxine phosphate => Pyridoxal phosphate. Pyridoxine phosphate + Oxygen <=> Hydrogen peroxide + Pyridoxal phosphate (R00278, EC 1.4.3.5). Catalysed by pyridoxamine 5'-phosphate oxidase: pdxH (NM96_02565).

Further reactions
O-Phospho-4-hydroxy-L-threonine => 4-Hydroxy-L-threonine. O-Phospho-4-hydroxy-L-threonine + H2O <=> 4-Hydroxy-L-threonine + Orthophosphate (R05086, EC 4.2.3.1). Catalysed by threonine synthase: NM96_06115.
Pyridoxine <=> Pyridoxal. Pyridoxine + Oxygen <=> Pyridoxal + Hydrogen peroxide (R01711, EC 1.4.3.5). Catalysed by pyridoxamine 5'-phosphate oxidase: pdxH.
Pyridoxamine phosphate => Pyridoxal phosphate. Pyridoxamine phosphate + H2O + Oxygen <=> Pyridoxal phosphate + Ammonia + Hydrogen peroxide (R00277, EC 1.4.3.5). Catalysed by pyridoxamine 5'-phosphate oxidase: pdxH.
Pyridoxamine <=> Pyridoxal. Pyridoxamine + H2O + Oxygen <=> Pyridoxal + Ammonia + Hydrogen peroxide (R01710, EC 1.4.3.5). Catalysed by pyridoxamine 5'-phosphate oxidase: pdxH.
